One subsystem of HOT1A3_NCBI_EC_numbers_nogap_model_SEED_model (wosnat/HOT1A3-model), a genome-scale metabolic model of an organism or community that the file does not name: 4 reactions and 4 genes.
The model file names no subsystems; reactions are grouped by the subsystem or pathway that their identifiers have in BiGG, VMH, KEGG or MetaCyc, so a group may be only a fragment of its pathway.

- 4-Hydroxybenzoate + all-trans-Heptaprenyl diphosphate -> PPi + H+ + 3-[(2E,6E,10E,14E,18E,22E)-3,7,11,15,19,23,27-heptamethyloctacosa-2,6,10,14,18,22,26-heptaen-1-yl]-4-hydroxybenzoate in the cytosol_0. RXN-9222 (EC 2.5.1.39), encoded by ACZ81_RS00340.
- S-Adenosyl-L-methionine + 2-heptaprenyl-6-hydroxyphenol <-> S-Adenosyl-homocysteine + H+ + 2-[(2E,6E,10E,14E,18E,22E)-3,7,11,15,19,23,27-heptamethyloctacosa-2,6,10,14,18,22,26-heptaen-1-yl]-6-methoxyphenol in the cytosol_0. RXN-9225 (EC 2.1.1.222), encoded by ACZ81_RS18250 or ACZ81_RS10695.
- S-Adenosyl-L-methionine + 2-heptaprenyl-3-methyl-5-hydroxy-6-methoxy-1,4-benzoquinol <-> S-Adenosyl-homocysteine + H+ + 2-[(2E,6E,10E,14E,18E,22E)-3,7,11,15,19,23,27-heptamethyloctacosa-2,6,10,14,18,22,26-heptaen-1-yl]-5,6-dimethoxy-3-methylbenzene-1,4-diol in the cytosol_0. 3-demethylubiquinone-7 3-O-methyltransferase (EC 2.1.1.64), encoded by ACZ81_RS10695 or ACZ81_RS18250.
- S-Adenosyl-L-methionine + 2-[(2E,6E,10E,14E,18E,22E)-3,7,11,15,19,23,27-heptamethyloctacosa-2,6,10,14,18,22,26-heptaen-1-yl]-6-methoxybenzene-1,4-diol -> S-Adenosyl-homocysteine + H+ + 2-methoxy-3-methyl-6-all-trans-heptaprenyl-1,4-benzoquinol in the cytosol_0. 2 heptaprenyl 6 methoxy 1 4 benzoquinone methyltransferase (EC 2.1.1.201), encoded by ACZ81_RS17515.

Subsystem: ubiquinol-7 biosynthesis (prokaryotic)